23973 (SBRG/Pseudomonas_putida_GEMs): Transport, ABC system
Organism: an organism or community that the file does not name
53 reactions and 73 genes.
The model file names no subsystems; reactions are grouped by the subsystem or pathway that their identifiers have in BiGG, VMH, KEGG or MetaCyc, so a group may be only a fragment of its pathway.

- 1 3 Diaminopropane [compartment p] + ATP [cytosol] + H2O [cytosol] => 1 3 Diaminopropane [cytosol] + ADP [cytosol] + H+ [cytosol] + Phosphate [cytosol]. 1 3 diaminopromane transport via ABC system periplasm, no gene assigned.
- 1,5-Diaminopentane [compartment p] + ATP [cytosol] + H2O [cytosol] => 1,5-Diaminopentane [cytosol] + ADP [cytosol] + H+ [cytosol] + Phosphate [cytosol]. cadaverine transport via ABC system periplasm, no gene assigned.
- 4-Aminobutanoate [compartment p] + ATP [cytosol] + H2O [cytosol] => 4-Aminobutanoate [cytosol] + ADP [cytosol] + H+ [cytosol] + Phosphate [cytosol]. GABA transport via ABC system periplasm, encoded by PP_3814 and PP_3815 and PP_3816 and PP_3817.
- Cis 4 Hydroxy D proline [compartment p] + ATP [cytosol] + H2O [cytosol] => Cis 4 Hydroxy D proline [cytosol] + ADP [cytosol] + H+ [cytosol] + Phosphate [cytosol]. cis 4 Hydroxy D proline transport via ABC system, encoded by PP_1259.
- Trans 4 Hydroxy L proline [compartment p] + ATP [cytosol] + H2O [cytosol] => Trans 4 Hydroxy L proline [cytosol] + ADP [cytosol] + H+ [cytosol] + Phosphate [cytosol]. trans 4 Hydroxy D proline transport via ABC system, encoded by PP_1259.
- 5-Aminopentanoate [compartment p] + ATP [cytosol] + H2O [cytosol] => 5-Aminopentanoate [cytosol] + ADP [cytosol] + H+ [cytosol] + Phosphate [cytosol]. D amino valeric acid transport via ABC system periplasm, encoded by PP_1137 and PP_1138 and PP_1139 and PP_1140 and PP_1141.
- 5-Oxoproline [compartment p] + ATP [cytosol] + H2O [cytosol] => 5-Oxoproline [cytosol] + ADP [cytosol] + H+ [cytosol] + Phosphate [cytosol]. L oxoproline transport via ABC system, no gene assigned.
- Agmatine [compartment p] + ATP [cytosol] + H2O [cytosol] => ADP [cytosol] + Agmatine [cytosol] + H+ [cytosol] + Phosphate [cytosol]. agmatine transport via ABC system periplasm, no gene assigned.
- L-alanine-L-glutamate [compartment p] + ATP [cytosol] + H2O [cytosol] => L-alanine-L-glutamate [cytosol] + ADP [cytosol] + H+ [cytosol] + Phosphate [cytosol]. L Alaninylglutamate LalaLglu transport via ABC system periplasm, encoded by (PP_0882 or PP_0884 or PP_0885) and PP_0881 and PP_0880 and PP_0879 and PP_0878.
- L alaninylhistidine [compartment p] + ATP [cytosol] + H2O [cytosol] => ADP [cytosol] + L alaninylhistidine [cytosol] + H+ [cytosol] + Phosphate [cytosol]. L Alaninylhistidine Ala His transport via ABC system periplasm, encoded by (PP_0882 or PP_0884 or PP_0885) and PP_0881 and PP_0880 and PP_0879 and PP_0878.
- L alaninylleucine [compartment p] + ATP [cytosol] + H2O [cytosol] => ADP [cytosol] + L alaninylleucine [cytosol] + H+ [cytosol] + Phosphate [cytosol]. L Alaninylleucine Ala Leu transport via ABC system periplasm, encoded by (PP_0882 or PP_0884 or PP_0885) and PP_0881 and PP_0880 and PP_0879 and PP_0878.
- L alaninylthreonine [compartment p] + ATP [cytosol] + H2O [cytosol] => ADP [cytosol] + L alaninylthreonine [cytosol] + H+ [cytosol] + Phosphate [cytosol]. L Alaninylthreonine Ala thr transport via ABC system periplasm, encoded by (PP_0882 or PP_0884 or PP_0885) and PP_0881 and PP_0880 and PP_0879 and PP_0878.
- L alaninyltryptophan [compartment p] + ATP [cytosol] + H2O [cytosol] => ADP [cytosol] + L alaninyltryptophan [cytosol] + H+ [cytosol] + Phosphate [cytosol]. L Alaninyltryptophan Ala Trp transport via ABC system periplasm, encoded by (PP_0882 or PP_0884 or PP_0885) and PP_0881 and PP_0880 and PP_0879 and PP_0878.
- ATP [cytosol] + Beta alanylL alanine [compartment p] + H2O [cytosol] => ADP [cytosol] + Beta alanylL alanine [cytosol] + H+ [cytosol] + Phosphate [cytosol]. beta alanyl L alanine transport via ABC system periplasm, encoded by (PP_0882 or PP_0884 or PP_0885) and PP_0881 and PP_0880 and PP_0879 and PP_0878.
- ATP [cytosol] + Beta alanyl beta alanine [compartment p] + H2O [cytosol] => ADP [cytosol] + Beta alanyl beta alanine [cytosol] + H+ [cytosol] + Phosphate [cytosol]. beta alanyl beta alanine transport via ABC system periplasm, encoded by (PP_0882 or PP_0884 or PP_0885) and PP_0881 and PP_0880 and PP_0879 and PP_0878.
- ATP [cytosol] + Beta alanylL glycine [compartment p] + H2O [cytosol] => ADP [cytosol] + Beta alanylL glycine [cytosol] + H+ [cytosol] + Phosphate [cytosol]. beta alanyl L glycine transport via ABC system periplasm, encoded by (PP_0882 or PP_0884 or PP_0885) and PP_0881 and PP_0880 and PP_0879 and PP_0878.
- ATP [cytosol] + Beta alanylL leucine [compartment p] + H2O [cytosol] => ADP [cytosol] + Beta alanylL leucine [cytosol] + H+ [cytosol] + Phosphate [cytosol]. beta alanyl L leucine transport via ABC system periplasm, encoded by (PP_0882 or PP_0884 or PP_0885) and PP_0881 and PP_0880 and PP_0879 and PP_0878.
- ATP [cytosol] + Beta Alaninamide [compartment p] + H2O [cytosol] => ADP [cytosol] + Beta Alaninamide [cytosol] + H+ [cytosol] + Phosphate [cytosol]. beta alanyl L alanine transport via ABC system periplasm, encoded by (PP_0882 or PP_0884 or PP_0885) and PP_0881 and PP_0880 and PP_0879 and PP_0878. Closed in the default model.
- ATP [cytosol] + L-Carnosine [compartment p] + H2O [cytosol] => ADP [cytosol] + L-Carnosine [cytosol] + H+ [cytosol] + Phosphate [cytosol]. Carnosine transport via ABC system periplasm, encoded by (PP_0882 or PP_0884 or PP_0885) and PP_0881 and PP_0880 and PP_0879 and PP_0878.
- ATP [cytosol] + Choline sulfate [compartment p] + H2O [cytosol] => ADP [cytosol] + Choline sulfate [cytosol] + H+ [cytosol] + Phosphate [cytosol]. Choline sulfate ABC transporter, encoded by (PP_0075 and PP_0076) or (PP_0868 and (PP_0869 or PP_0871) and PP_0870).
- D-Arginine [compartment p] + ATP [cytosol] + H2O [cytosol] => ADP [cytosol] + D-Arginine [cytosol] + H+ [cytosol] + Phosphate [cytosol]. D arginine transport via ABC system periplasm, no gene assigned.
- D Asparagine [compartment p] + ATP [cytosol] + H2O [cytosol] => ADP [cytosol] + D Asparagine [cytosol] + H+ [cytosol] + Phosphate [cytosol]. D asparagine transport via ABC system periplasm, no gene assigned.
- ATP [cytosol] + 1 4 Diguanidinobutane [compartment p] + H2O [cytosol] => ADP [cytosol] + 1 4 Diguanidinobutane [cytosol] + H+ [cytosol] + Phosphate [cytosol]. 1 4 Diguanidinobutane transport via ABC system periplasm, no gene assigned.
- ATP [cytosol] + H2O [cytosol] + D Leucine [compartment p] => ADP [cytosol] + H+ [cytosol] + D Leucine [cytosol] + Phosphate [cytosol]. D leucine transport via ABC system periplasm, no gene assigned.
- ATP [cytosol] + H2O [cytosol] + D-Lysine [compartment p] => ADP [cytosol] + H+ [cytosol] + D-Lysine [cytosol] + Phosphate [cytosol]. D lysine transport via ABC system periplasm, encoded by (PP_0280 and PP_0281 and PP_0282 and PP_0283) or (PP_4483 and PP_4484 and PP_4485 and PP_4486) or (PP_3593 and PP_3594 and PP_3595 and PP_3597).
- ATP [cytosol] + N,N-Dimethylglycine [compartment p] + H2O [cytosol] => ADP [cytosol] + N,N-Dimethylglycine [cytosol] + H+ [cytosol] + Phosphate [cytosol]. Glycine betaine transport via ABC system periplasm, encoded by PP_0294 and PP_0295 and PP_0296.
- ATP [cytosol] + Dimethyl sulfone [compartment p] + H2O [cytosol] => ADP [cytosol] + Dimethyl sulfone [cytosol] + H+ [cytosol] + Phosphate [cytosol]. dimethyl sulfone transport via ABC system periplasm, encoded by (PP_0237 and PP_0240 and PP_0239) or (PP_0233 and PP_0232 and PP_0231).
- ATP [cytosol] + H2O [cytosol] + D-Ornithine [compartment p] => ADP [cytosol] + H+ [cytosol] + D-Ornithine [cytosol] + Phosphate [cytosol]. D Ornithine transport via ABC system periplasm, encoded by PP_0280 and PP_0281 and PP_0282 and PP_0283.
- ATP [cytosol] + H2O [cytosol] + D-Proline [compartment p] => ADP [cytosol] + H+ [cytosol] + Phosphate [cytosol] + D-Proline [cytosol]. D proline transport via ABC system periplasm, no gene assigned.
- ATP [cytosol] + H2O [cytosol] + D Valine [compartment p] => ADP [cytosol] + H+ [cytosol] + Phosphate [cytosol] + D Valine [cytosol]. D valine transport via ABC system periplasm, encoded by PP_4863 and PP_4864 and PP_4866 and PP_4867 and PP_4865.
- ATP [cytosol] + L Ectoine [compartment p] + H2O [cytosol] => ADP [cytosol] + L Ectoine [cytosol] + H+ [cytosol] + Phosphate [cytosol]. L ectoine transport via ABC system periplasm, encoded by PP_4425 and PP_4428 and PP_4427 and PP_4426.
- ATP [cytosol] + L glycinylglutamine [compartment p] + H2O [cytosol] => ADP [cytosol] + L glycinylglutamine [cytosol] + H+ [cytosol] + Phosphate [cytosol]. L Glycinylglutamine Gly Gln transport via ABC system periplasm, encoded by (PP_0882 or PP_0884 or PP_0885) and PP_0881 and PP_0880 and PP_0879 and PP_0878.
- ATP [cytosol] + L glycinylglutamate [compartment p] + H2O [cytosol] => ADP [cytosol] + L glycinylglutamate [cytosol] + H+ [cytosol] + Phosphate [cytosol]. L Glycinylglutamate Gly Glu transport via ABC system periplasm, encoded by (PP_0882 or PP_0884 or PP_0885) and PP_0881 and PP_0880 and PP_0879 and PP_0878.
- ATP [cytosol] + Glycylglycine [compartment p] + H2O [cytosol] => ADP [cytosol] + Glycylglycine [cytosol] + H+ [cytosol] + Phosphate [cytosol]. L Glycinilglycine Gly Gly transport via ABC system periplasm, encoded by (PP_0882 or PP_0884 or PP_0885) and PP_0881 and PP_0880 and PP_0879 and PP_0878.
- ATP [cytosol] + L Glycinylmethionine [compartment p] + H2O [cytosol] => ADP [cytosol] + L Glycinylmethionine [cytosol] + H+ [cytosol] + Phosphate [cytosol]. L Glycinylmethionine Gly Met transport via ABC system periplasm, encoded by (PP_0882 or PP_0884 or PP_0885) and PP_0881 and PP_0880 and PP_0879 and PP_0878.
- ATP [cytosol] + Glycylphenylalanine [compartment p] + H2O [cytosol] => ADP [cytosol] + Glycylphenylalanine [cytosol] + H+ [cytosol] + Phosphate [cytosol]. L Glycinilphenylalanin Gly Phe transport via ABC system periplasm, encoded by (PP_0882 or PP_0884 or PP_0885) and PP_0881 and PP_0880 and PP_0879 and PP_0878.
- ATP [cytosol] + L glycinylserine [compartment p] + H2O [cytosol] => ADP [cytosol] + L glycinylserine [cytosol] + H+ [cytosol] + Phosphate [cytosol]. L Glycinylserine Gly Ser transport via ABC system periplasm, encoded by (PP_0882 or PP_0884 or PP_0885) and PP_0881 and PP_0880 and PP_0879 and PP_0878.
- ATP [cytosol] + Guanidinoacetate [compartment p] + H2O [cytosol] => ADP [cytosol] + Guanidinoacetate [cytosol] + H+ [cytosol] + Phosphate [cytosol]. Guanidinoacetate transport via ABC system periplasm, no gene assigned.
- ATP [cytosol] + Delta Guanidinovaleric acid [compartment p] + H2O [cytosol] => ADP [cytosol] + Delta Guanidinovaleric acid [cytosol] + H+ [cytosol] + Phosphate [cytosol]. Guanidinovaleric acid transport via ABC system periplasm, no gene assigned.
- ATP [cytosol] + H2O [cytosol] + L-Homocysteine [compartment p] => ADP [cytosol] + H+ [cytosol] + L-Homocysteine [cytosol] + Phosphate [cytosol]. L hcys L transport via ABC system periplasm, no gene assigned.
- ATP [cytosol] + H2O [cytosol] + L histidinylglycine [compartment p] => ADP [cytosol] + H+ [cytosol] + L histidinylglycine [cytosol] + Phosphate [cytosol]. L Histidinylglycine His Gly transport via ABC system periplasm, encoded by (PP_0882 or PP_0884 or PP_0885) and PP_0881 and PP_0880 and PP_0879 and PP_0878.
- ATP [cytosol] + H2O [cytosol] + L histidinylhistidine [compartment p] => ADP [cytosol] + H+ [cytosol] + L histidinylhistidine [cytosol] + Phosphate [cytosol]. L Histidinylhistidine His His transport via ABC system periplasm, encoded by (PP_0882 or PP_0884 or PP_0885) and PP_0881 and PP_0880 and PP_0879 and PP_0878.
- ATP [cytosol] + H2O [cytosol] + Leucylleucine [compartment p] => ADP [cytosol] + H+ [cytosol] + Leucylleucine [cytosol] + Phosphate [cytosol]. L leucylleucine leuleu transport via ABC system periplasm, encoded by (PP_0882 or PP_0884 or PP_0885) and PP_0881 and PP_0880 and PP_0879 and PP_0878.
- ATP [cytosol] + H2O [cytosol] + D-Mannose [compartment p] => ADP [cytosol] + H+ [cytosol] + D-Mannose [cytosol] + Phosphate [cytosol]. mannose transport via ABC transporter, no gene assigned.
- N-Carbamoylputrescine [compartment p] + ATP [cytosol] + H2O [cytosol] => N-Carbamoylputrescine [cytosol] + ADP [cytosol] + H+ [cytosol] + Phosphate [cytosol]. Carbamoylputrescine transport via ABC system periplasm, no gene assigned.
- 2-Oxoarginine [compartment p] + ATP [cytosol] + H2O [cytosol] => 2-Oxoarginine [cytosol] + ADP [cytosol] + H+ [cytosol] + Phosphate [cytosol]. oxo arginine transport via ABC system periplasm, no gene assigned.
- ATP [cytosol] + H2O [cytosol] + Phenylacetaldehyde [compartment p] => ADP [cytosol] + H+ [cytosol] + Phenylacetaldehyde [cytosol] + Phosphate [cytosol]. Phenylacetaldehyde transport via ABC system periplasm, encoded by PP_3466 or (PP_2673 and PP_2676).
- ATP [cytosol] + H2O [cytosol] + Phenylethyl alcohol [compartment p] => ADP [cytosol] + H+ [cytosol] + Phenylethyl alcohol [cytosol] + Phosphate [cytosol]. phenylethylethanol abc transporter, encoded by PP_2673 and PP_2676.
- ATP [cytosol] + H2O [cytosol] + Phenethylamine [compartment p] => ADP [cytosol] + H+ [cytosol] + Phenethylamine [cytosol] + Phosphate [cytosol]. Phenyl ethylamine transport via ABC system periplasm, encoded by PP_3466.
- ATP [cytosol] + H2O [cytosol] + Diphosphate [compartment p] => ADP [cytosol] + H+ [cytosol] + Phosphate [cytosol] + Diphosphate [cytosol]. phosphate transport via ABC system uptake periplasm, encoded by (PP_5327 and PP_5326 and PP_5328 and PP_5329) or (PP_2658 and PP_2659 and PP_2657 and PP_2656).
- ATP [cytosol] + H2O [cytosol] + Siroheme [compartment p] => ADP [cytosol] + H+ [cytosol] + Phosphate [cytosol] + Siroheme [cytosol]. siroheme transport via ABC system periplasm to cytosol, encoded by PP_4689 and PP_4687 and PP_4688 and PP_4686.
- ATP [cytosol] + H2O [cytosol] + Urea [compartment p] => ADP [cytosol] + H+ [cytosol] + Phosphate [cytosol] + Urea [cytosol]. Urea transport via ABC system periplasm, encoded by PP_4841 and PP_4842 and PP_4843 and PP_4844 and PP_4845.
- ATP [cytosol] + H2O [cytosol] + Pentanesulfonate [compartment p] => ADP [cytosol] + H+ [cytosol] + Pentanesulfonate [cytosol] + Phosphate [cytosol]. pentanesulfonate transport via ABC system periplasm, encoded by (PP_0237 and PP_0240 and PP_0239) or (PP_0233 and PP_0232 and PP_0231).